SRR9220012.asm1 (Gibbons-Lab/2021_microbiome_course_data): Propanoate metabolism
Organism: an organism or community that the file does not name
5 reactions and 4 genes.
The model file names no subsystems; reactions are grouped by the subsystem or pathway that their identifiers have in BiGG, VMH, KEGG or MetaCyc, so a group may be only a fragment of its pathway.

1. Acetyl-CoA synthase (propionate), EC 6.2.1.17
   ATP + CoA + Propionate (n-C3:0) -> AMP + Propanoyl-CoA + Diphosphate  (cytosol)
   Genes: k141_16_213 or k141_52_64 or k141_91_51
   MetaNetX MNXR95222

2. PACPT_1
   CoA + Propionyladenylate <-> AMP + Propanoyl-CoA  (cytosol)
   Genes: k141_52_64

3. Propionyl-CoA carboxylase, EC 6.4.1.3
   ATP + Bicarbonate + Propanoyl-CoA -> ADP + H+ + (S)-Methylmalonyl-CoA + Phosphate  (cytosol)
   Genes: k141_21_67
   Rhea 23720, 23721; KEGG R01859; MetaNetX MNXR103100

4. APAT_1
   ATP + Propionate (n-C3:0) <-> Propionyladenylate + Diphosphate  (cytosol)
   Genes: k141_52_64

5. (S)-Methylmalonate semialdehyde:NAD+ oxidoreductase (CoA-propanoylating), EC 1.2.1.27
   CoA + (S)-Methylmalonate semialdehyde + NAD+ -> CO2 + NADH + Propanoyl-CoA  (cytosol)
   Rhea 31047, 31048; KEGG R00935; MetaNetX MNXR101666